One subsystem of Path2Models BMID000000142485, a genome-scale metabolic model of Mycoplasma mycoides subsp. mycoides SC (strain Gladysdale): 13 reactions and 10 genes.
The model assigns no subsystems; reactions are grouped by the KEGG pathway of their KEGG reaction, so a group may be only a fragment of its pathway. Arrows are two-way because the pipeline did not curate directions.

reaction | equation | compartment | EC | gene rule | PMID
D-fructose-1,6-bisphosphate D-glyceraldehyde-3-phosphate-lyase (glycerone-phosphate-forming) | D-fructofuranose 1,6-bisphosphate(4-) ⇌ D-glyceraldehyde 3-phosphate + glycerone phosphate | intracellular | 4.1.2.13 | MMS_A0160 | -
2-deoxy-D-ribose-5-phosphate acetaldehyde-lyase (D-glyceraldehyde-3-phosphate-forming) | D-glyceraldehyde 3-phosphate + acetaldehyde ⇌ 2-deoxy-D-ribofuranose 5-phosphate(2-) | intracellular | 4.1.2.4 | MMS_A0910 | -
Sedoheptulose-7-phosphate:D-glyceraldehyde-3-phosphate glycolaldehyde transferase | sedoheptulose 7-phosphate(2-) + D-glyceraldehyde 3-phosphate ⇌ D-xylulose 5-phosphate(2-) + D-ribose 5-phosphate | intracellular | 2.2.1.1 | MMS_A0410 | -
ATP:D-ribose-5-phosphate diphosphotransferase | H(+) + AMP + 5-phosphoribosyl diphosphate ⇌ ATP + D-ribose 5-phosphate | intracellular | 2.7.6.1 | MMS_A1044 | -
D-ribose-5-phosphate aldose-ketose-isomerase | D-ribulose 5-phosphate(2-) ⇌ D-ribose 5-phosphate | intracellular | 5.3.1.20, 5.3.1.6 | MMS_A0981 | -
D-Ribose 1,5-phosphomutase | alpha-D-ribose 1-phosphate(2-) ⇌ D-ribose 5-phosphate | intracellular | 5.4.2.2, 5.4.2.7 | MMS_A0911 | -
D-Ribulose-5-phosphate 3-epimerase | D-xylulose 5-phosphate(2-) ⇌ D-ribulose 5-phosphate(2-) | intracellular | 5.1.3.1 | MMS_A0335 or MMS_A0437 | -
D-Fructose 6-phosphate:D-glyceraldehyde-3-phosphate glycolaldehyde transferase | D-xylulose 5-phosphate(2-) + D-erythrose 4-phosphate(2-) ⇌ D-glyceraldehyde 3-phosphate + beta-D-fructofuranose 6-phosphate(2-) | intracellular | 2.2.1.1 | MMS_A0410 | -
ATP:D-fructose-6-phosphate 1-phosphotransferase | H(+) + D-fructofuranose 1,6-bisphosphate(4-) + ADP ⇌ ATP + beta-D-fructofuranose 6-phosphate(2-) | intracellular | 2.7.1.11 | MMS_A0293 | -
alpha-D-Glucose 6-phosphate ketol-isomerase | beta-D-fructofuranose 6-phosphate(2-) ⇌ alpha-D-glucose 6-phosphate(2-) | intracellular | 5.3.1.9 | MMS_A0554 | -
alpha-D-Glucose 6-phosphate ketol-isomerase | alpha-D-glucose 6-phosphate(2-) ⇌ beta-D-glucose 6-phosphate(2-) | intracellular | 5.1.3.15, 5.3.1.9 | MMS_A0554 | -
D-Fructose-1,6-bisphosphate 1-phosphohydrolase | H2O + D-fructofuranose 1,6-bisphosphate(4-) ⇌ beta-D-fructofuranose 6-phosphate(2-) + phosphate | intracellular | 3.1.3.11 | MMS_A0293 | -
ADP:D-fructose-6-phosphate 1-phosphotransferase | H(+) + AMP + D-fructofuranose 1,6-bisphosphate(4-) ⇌ ADP + beta-D-fructofuranose 6-phosphate(2-) | intracellular | 2.7.1.146 | MMS_A0293 | -

Subsystem: Pentose phosphate pathway